Cardiolipin Biosynthesis CL(i-12:0/i-20:0/a-15:0/i-15:0) (SMP0053692, PW054600)

Organism: Homo sapiens
Category: Disease

Summary:
Cardiolipin (CL) is an important component of the inner mitochondrial membrane where it constitutes about 20% of the total lipid composition. It is essential for the optimal function of numerous enzymes that are involved in mitochondrial energy metabolism. (Wikipedia) Cardiolipin biosynthesis occurs mainly in the mitochondria, but there also exists an alternative synthesis route for CDP-diacylglycerol that takes place in the endoplasmic reticulum. This second route may supplement this pathway. All membrane-localized enzymes are coloured dark green in the image. First, dihydroxyacetone phosphate (or glycerone phosphate) from glycolysis is used by the cytosolic enzyme glycerol-3-phosphate dehydrogenase [NAD(+)] to synthesize sn-glycerol 3-phosphate. Second, the mitochondrial outer membrane enzyme glycerol-3-phosphate acyltransferase esterifies an acyl-group to the sn-1 position of sn-glycerol 3-phosphate to form 1-acyl-sn-glycerol 3-phosphate (lysophosphatidic acid or LPA). Third, the enzyme 1-acyl-sn-glycerol-3-phosphate acyltransferase converts LPA into phosphatidic acid (PA or 1,2-diacyl-sn-glycerol 3-phosphate) by esterifying an acyl-group to the sn-2 position of the glycerol backbone. PA is then transferred to the inner mitochondrial membrane to continue cardiolipin synthesis. Fourth, magnesium-dependent phosphatidate cytidylyltransferase catalyzes the conversion of PA into CDP-diacylglycerol. Fifth, CDP-diacylglycerol--glycerol-3-phosphate 3-phosphatidyltransferase synthesizes phosphatidylglycerophosphate (PGP). Sixth, phosphatidylglycerophosphatase and protein-tyrosine phosphatase dephosphorylates PGP to form phosphatidylglycerol (PG). Last, cardiolipin synthase catalyzes the synthesis of cardiolipin by transferring a phosphatidyl group from a second CDP-diacylglycerol to PG. It requires a divalent metal cation cofactor. Newly synthesized cardiolipins undergo remodeling, a process carried out by the enzyme tafazzin. A mutated tafazzin gene disrupts this post-synthetic remodeling and causes Barth syndrome (BTHS), an X-linked human disease (PMID: 16973164). BTHS patients seem to lack acyl specificity and consequently, many potential cardiolipin species can exist (PMID: 16226238).

Proteins:
Phosphatidate cytidylyltransferase 2 (CDS2, O95674); Cardiolipin synthase (CRLS1, Q9UJA2); CDP-diacylglycerol--glycerol-3-phosphate 3-phosphatidyltransferase, mitochondrial (PGS1, Q32NB8); Glycerol-3-phosphate acyltransferase 1, mitochondrial (GPAM, Q9HCL2); Glycerol-3-phosphate dehydrogenase [NAD(+)], cytoplasmic (GPD1, P21695); Phosphatidylglycerophosphatase and protein-tyrosine phosphatase 1 (PTPMT1, Q8WUK0); 1-acyl-sn-glycerol-3-phosphate acyltransferase epsilon (AGPAT5, Q9NUQ2)

Metabolites:
CDP-DG(a-15:0/i-15:0); CDP-DG(i-12:0/i-20:0); CL(i-12:0/i-20:0/a-15:0/i-15:0); Coenzyme A; Cytidine monophosphate; Cytidine triphosphate; Dihydroxyacetone phosphate; Glycerol 3-phosphate; Hydrogen Ion; Isododecanoyl-CoA; Isoeicosanoyl-CoA; LPA(i-12:0/0:0); NAD; NADH; PA(i-12:0/i-20:0); PG(i-12:0/i-20:0); PGP(i-12:0/i-20:0); Phosphate; Pyrophosphate; Water

Reactions and transport:
1. NADH + Dihydroxyacetone phosphate + Hydrogen Ion => NAD + Glycerol 3-phosphate; catalyst: Glycerol-3-phosphate dehydrogenase [NAD(+)], cytoplasmic (GPD1)
2. Isododecanoyl-CoA + Glycerol 3-phosphate => Coenzyme A + LPA(i-12:0/0:0); catalyst: Glycerol-3-phosphate acyltransferase 1, mitochondrial (GPAM)
3. LPA(i-12:0/0:0) + Isoeicosanoyl-CoA => Coenzyme A + PA(i-12:0/i-20:0); catalyst: 1-acyl-sn-glycerol-3-phosphate acyltransferase epsilon (AGPAT5)
4. Cytidine triphosphate + PA(i-12:0/i-20:0) => CDP-DG(i-12:0/i-20:0) + Pyrophosphate; catalyst: Phosphatidate cytidylyltransferase 2 (CDS2); EC 2.7.7.41
5. CDP-DG(i-12:0/i-20:0) + Glycerol 3-phosphate => Cytidine monophosphate + PGP(i-12:0/i-20:0); catalyst: CDP-diacylglycerol--glycerol-3-phosphate 3-phosphatidyltransferase, mitochondrial (PGS1); EC 2.7.8.5
6. Water + PGP(i-12:0/i-20:0) => Phosphate + PG(i-12:0/i-20:0); catalyst: Phosphatidylglycerophosphatase and protein-tyrosine phosphatase 1 (PTPMT1)
7. CDP-DG(a-15:0/i-15:0) + PG(i-12:0/i-20:0) => Cytidine monophosphate + CL(i-12:0/i-20:0/a-15:0/i-15:0); catalyst: Cardiolipin synthase (CRLS1)

Linked pathways:
Glycolysis via Dihydroxyacetone phosphate

References:
PMID 16678169, PMID 21173190, PMID 22409430, PMID 18238778, PMID 16460752, PMID 24549054, PMID 7772607, PMID 14702039, PMID 17974005